One subsystem of Hyphomicrobium-nitrativorans (paromita98/RECONSTRUCTION-OF-GENOME-SCALE-METABOLIC-MODEL), a genome-scale metabolic model of Hyphomicrobium nitrativorans: 12 reactions and 4 genes.

- D-Glucose + ATP → H+ + ADP + D-glucose-6-phosphate in the cytosol. ATP:D-glucose 6-phosphotransferase (EC 2.7.1.1, 2.7.1.2), no gene assigned.
- D-glucose-6-phosphate ⇌ D-fructose-6-phosphate in the cytosol. D-glucose-6-phosphate aldose-ketose-isomerase (EC 5.3.1.9), no gene assigned.
- L-Glutamine + D-fructose-6-phosphate ⇌ L-Glutamate + D-Glucosamine phosphate in the cytosol. L-glutamine:D-fructose-6-phosphate isomerase (deaminating) (EC 2.6.1.16, 5.3.1.19), encoded by NC_022997_1_2139042_2140859.
- L-Glutamine + 6-O-phosphonato-beta-D-fructofuranose ⇌ L-Glutamate + D-Glucosamine phosphate in the cytosol. L-glutamine:D-fructose-6-phosphate isomerase (deaminating) (EC 2.6.1.16, 5.3.1.19), encoded by NC_022997_1_2139042_2140859.
- Acetyl-CoA + D-Glucosamine phosphate → H+ + CoA + N-Acetyl-D-glucosamine 6-phosphate in the cytosol. Acetyl-CoA:D-glucosamine-6-phosphate N-acetyltransferase (EC 2.3.1.4), encoded by NC_022997_1_1833730_1832249 or NC_022997_1_281737_280244.
- N-Acetyl-D-glucosamine 6-phosphate ⇌ N-Acetyl-D-glucosamine1-phosphate in the cytosol. N-Acetyl-D-glucosamine 1-phosphate 1,6-phosphomutase (EC 5.4.2.3, 2.7.5.2), no gene assigned.
- UTP + N-Acetyl-D-glucosamine1-phosphate ⇌ PPi + UDP-N-acetylglucosamine in the cytosol. UTP:N-acetyl-alpha-D-glucosamine-1-phosphate uridylyltransferase (EC 2.7.7.23), encoded by NC_022997_1_2137555_2138625.
- beta-D-Glucose 6-phosphate ⇌ D-fructose-6-phosphate in the cytosol. beta-D-Glucose 6-phosphate ketol-isomerase (EC 5.3.1.9), no gene assigned.
- D-glucose-6-phosphate ⇌ beta-D-Glucose 6-phosphate in the cytosol. alpha-D-Glucose 6-phosphate ketol-isomerase (EC 5.3.1.9), no gene assigned.
- ATP + beta-D-Glucose → H+ + ADP + beta-D-Glucose 6-phosphate in the cytosol. ATP:beta-D-glucose 6-phosphotransferase (EC 2.7.1.1, 2.7.1.2), no gene assigned.
- ATP + ALPHA-D-GLUCOSE → H+ + ADP + 6-O-phosphonato-alpha-D-glucopyranose in the cytosol. ATP:alpha-D-glucose 6-phosphotransferase (EC 2.7.1.1, 2.7.1.2), no gene assigned.
- 6-O-phosphonato-alpha-D-glucopyranose ⇌ 6-O-phosphonato-beta-D-fructofuranose in the cytosol. alpha-D-Glucose 6-phosphate ketol-isomerase (EC 5.3.1.9), no gene assigned.

Genes: NC_022997_1_2137555_2138625, NC_022997_1_2139042_2140859, NC_022997_1_1833730_1832249, NC_022997_1_281737_280244

Subsystem: UDP-N-acetyl-D-glucosamine biosynthesis II